Cardiolipin Biosynthesis CL(18:1(9Z)/22:6(4Z,7Z,10Z,13Z,16Z,19Z)/14:0/22:5(4Z,7Z,10Z,13Z,16Z)) (SMP0216249, PW217942)

Organism: Homo sapiens
Category: Metabolite Pathway / Metabolic

Summary
Cardiolipin (CL) is an important component of the inner mitochondrial membrane where it constitutes about 20% of the total lipid composition. It is essential for the optimal function of numerous enzymes that are involved in mitochondrial energy metabolism (Wikipedia). Cardiolipin biosynthesis occurs mainly in the mitochondria, but there also exists an alternative synthesis route for CDP-diacylglycerol that takes place in the endoplasmic reticulum. This second route may supplement this pathway. All membrane-localized enzymes are coloured dark green in the image. First, dihydroxyacetone phosphate (or glycerone phosphate) from glycolysis is used by the cytosolic enzyme glycerol-3-phosphate dehydrogenase [NAD(+)] to synthesize sn-glycerol 3-phosphate. Second, the mitochondrial outer membrane enzyme glycerol-3-phosphate acyltransferase esterifies an acyl-group to the sn-1 position of sn-glycerol 3-phosphate to form 1-acyl-sn-glycerol 3-phosphate (lysophosphatidic acid or LPA). Third, the enzyme 1-acyl-sn-glycerol-3-phosphate acyltransferase converts LPA into phosphatidic acid (PA or 1,2-diacyl-sn-glycerol 3-phosphate) by esterifying an acyl-group to the sn-2 position of the glycerol backbone. PA is then transferred to the inner mitochondrial membrane to continue cardiolipin synthesis. Fourth, magnesium-dependent phosphatidate cytidylyltransferase catalyzes the conversion of PA into CDP-diacylglycerol. Fifth, CDP-diacylglycerol--glycerol-3-phosphate 3-phosphatidyltransferase synthesizes phosphatidylglycerophosphate (PGP). Sixth, phosphatidylglycerophosphatase and protein-tyrosine phosphatase dephosphorylates PGP to form phosphatidylglycerol (PG). Last, cardiolipin synthase catalyzes the synthesis of cardiolipin by transferring a phosphatidyl group from a second CDP-diacylglycerol to PG. It requires a divalent metal cation cofactor.

Proteins
Glycerol-3-phosphate dehydrogenase [NAD(+)], cytoplasmic (GPD1, P21695); 1-Acyl-sn-glycerol-3-phosphate acyltransferase epsilon (AGPAT5, Q9NUQ2); Phosphatidate cytidylyltransferase 2 (CDS2, O95674); CDP-diacylglycerol--glycerol-3-phosphate 3-phosphatidyltransferase, mitochondrial (PGS1, Q32NB8); Phosphatidylglycerophosphatase and protein-tyrosine phosphatase 1 (PTPMT1, Q8WUK0); Cardiolipin synthase (CRLS1, Q9UJA2); Glycerol-3-phosphate acyltransferase

Genes in the diagram
GPAM

Metabolites
CDP-DG(18:1(9Z)/22:6(4Z,7Z,10Z,13Z,16Z,19Z)); Coenzyme A; Cytidine monophosphate; Cytidine triphosphate; Dihydroxyacetone phosphate; Docosahexaenoyl-CoA; Glycerol 3-phosphate; Hydrogen Ion; LysoPA(18:1(9Z)/0:0); NAD; NADH; Oleoyl-CoA; PA(18:1(9Z)/22:6(4Z,7Z,10Z,13Z,16Z,19Z)); PG(16:0/16:0); PGP(18:1(9Z)/22:6(4Z,7Z,10Z,13Z,16Z,19Z)); Phosphate; Pyrophosphate; Water

Reactions among these elements
1. Dihydroxyacetone phosphate + NADH => Glycerol 3-phosphate + NAD; catalysed by Glycerol-3-phosphate dehydrogenase [NAD(+)], cytoplasmic (GPD1)
2. Oleoyl-CoA + Glycerol 3-phosphate => Coenzyme A + LysoPA(18:1(9Z)/0:0); catalysed by Glycerol-3-phosphate acyltransferase (GPAM), glycerol-3-phosphate acyltransferase
3. LysoPA(18:1(9Z)/0:0) + Docosahexaenoyl-CoA => PA(18:1(9Z)/22:6(4Z,7Z,10Z,13Z,16Z,19Z)) + Coenzyme A; catalysed by 1-Acyl-sn-glycerol-3-phosphate acyltransferase epsilon (AGPAT5)
4. Cytidine triphosphate + PA(18:1(9Z)/22:6(4Z,7Z,10Z,13Z,16Z,19Z)) => Pyrophosphate + CDP-DG(18:1(9Z)/22:6(4Z,7Z,10Z,13Z,16Z,19Z)); catalysed by Phosphatidate cytidylyltransferase 2 (CDS2)
5. CDP-DG(18:1(9Z)/22:6(4Z,7Z,10Z,13Z,16Z,19Z)) + Glycerol 3-phosphate => PGP(18:1(9Z)/22:6(4Z,7Z,10Z,13Z,16Z,19Z)) + Cytidine monophosphate; catalysed by CDP-diacylglycerol--glycerol-3-phosphate 3-phosphatidyltransferase, mitochondrial (PGS1)

References
PMID 16678169, PMID 21173190, PMID 22409430, PMID 16460752, PMID 24549054, PMID 7772607, PMID 14702039, PMID 17974005